AGORA2 Staphylococcus aureus A9719: Nucleotide salvage pathway
Organism: Staphylococcus aureus A9719
4 reactions and 4 genes.

reaction | equation | compartment | EC | gene rule | PMID
Adenine Phosphoribosyltransferase | Adenine + 5-Phospho-alpha-D-ribose 1-diphosphate → AMP + Diphosphate | cytosol | 2.4.2.7, 2.4.2.8 | SAMG_RS09135 | -
Guanine Phosphoribosyltransferase | Guanine + 5-Phospho-alpha-D-ribose 1-diphosphate → GMP + Diphosphate | cytosol | 2.4.2.22, 2.4.2.7, 2.4.2.8 | SAMG_RS11930 | -
Hypoxanthine Phosphoribosyltransferase (Hypoxanthine) | Hypoxanthine + 5-Phospho-alpha-D-ribose 1-diphosphate → IMP + Diphosphate | cytosol | 2.4.2.8 | SAMG_RS11930 | -
uracil phosphoribosyltransferase | 5-Phospho-alpha-D-ribose 1-diphosphate + uracil → Diphosphate + UMP | cytosol | 2.4.2.9 | (SAMG_RS06715 or SAMG_RS18015) and SAMG_RS06715 | -